One subsystem of filled_rev_v2_KBase_model (marichards/methanococcus), a genome-scale metabolic model of an organism or community that the file does not name: 19 reactions and 17 genes.
The model file names no subsystems; reactions are grouped by the subsystem or pathway that their identifiers have in BiGG, VMH, KEGG or MetaCyc, so a group may be only a fragment of its pathway.

1. L-Aspartate:2-oxoglutarate aminotransferase, EC 2.6.1.57, 2.6.1.78
   Pretyrosine + Oxaloacetate ⇌ Prephenate + L-Aspartate  (cytosol_0)
   Genes: kb|g.575.peg.1072 or kb|g.575.peg.1527

2. Prephenate hydro-lyase (decarboxylating), EC 4.2.1.51, 4.2.1.91
   Prephenate + H+ → H2O + Phenylpyruvate + CO2  (cytosol_0)
   Genes: kb|g.575.peg.1528

3. Prephenate:NADP+ oxidoreductase(decarboxylating), EC 1.3.1.13
   Prephenate + NADP → p-hydroxyphenylpyruvate + NADPH + CO2  (cytosol_0)
   Genes: kb|g.575.peg.1514

4. Prephenate:NAD+ oxidoreductase(decarboxylating), EC 1.3.1.12
   Prephenate + NAD → p-hydroxyphenylpyruvate + NADH + CO2  (cytosol_0)
   Genes: kb|g.575.peg.1514

5. ATP:shikimate 3-phosphotransferase, EC 2.7.1.71
   Shikimate + ATP ⇌ 3-phosphoshikimate + ADP  (cytosol_0)
   Genes: kb|g.575.peg.320

6. Phosphoenolpyruvate:3-phosphoshikimate, EC 2.5.1.19
   Phosphoenolpyruvate + 3-phosphoshikimate ⇌ 5-O--1-Carboxyvinyl-3-phosphoshikimate + H+ + Phosphate  (cytosol_0)
   Genes: kb|g.575.peg.1205

7. 5-O-(1-Carboxyvinyl)-3-phosphoshikimate phosphate-lyase, EC 4.2.3.5
   5-O--1-Carboxyvinyl-3-phosphoshikimate → Chorismate + H+ + Phosphate  (cytosol_0)
   Genes: kb|g.575.peg.1333

8. Chorismate pyruvate-lyase (amino-accepting), EC 4.1.3.27
   Chorismate + NH3 → Pyruvate + H2O + H+ + Anthranilate  (cytosol_0)
   Genes: (kb|g.575.peg.1006) and (kb|g.575.peg.1005)

9. N-(5-Phospho-D-ribosyl)anthranilate:pyrophosphate, EC 2.4.2.18
   PRPP + Anthranilate → PPi + N-5-phosphoribosyl-anthranilate  (cytosol_0)
   Genes: kb|g.575.peg.1007

10. N-(5-Phospho-beta-D-ribosyl)anthranilate ketol-isomerase, EC 5.3.1.24
   N-5-phosphoribosyl-anthranilate ⇌ 1-(2-carboxyphenylamino)-1-deoxyribulose 5-phosphate  (cytosol_0)
   Genes: kb|g.575.peg.1004

11. 1-(2-Carboxyphenylamino)-1-deoxy-D-ribulose-5-phosphate, EC 4.1.1.48
   1-(2-carboxyphenylamino)-1-deoxyribulose 5-phosphate + H+ → Indoleglycerol phosphate + H2O + CO2  (cytosol_0)
   Genes: kb|g.575.peg.1008

12. (1S,2R)-1-C-(indol-3-yl)glycerol 3-phosphate, EC 4.1.2.8, 4.2.1.20
   Indoleglycerol phosphate ⇌ indol + Glyceraldehyde3-phosphate  (cytosol_0)
   Genes: (kb|g.575.peg.1002) and (kb|g.575.peg.1003)

13. L-Serine hydro-lyase (adding indoleglycerol-phosphate), EC 4.2.1.122, 4.2.1.20
   indol + L-Serine → H2O + L-Tryptophan  (cytosol_0)
   Genes: (kb|g.575.peg.1002) and (kb|g.575.peg.1003)

14. Chorismate pyruvate-lyase (amino-accepting), EC 4.1.3.27
   Chorismate + L-Glutamine → L-Glutamate + Pyruvate + H+ + Anthranilate  (cytosol_0)
   Genes: (kb|g.575.peg.1006) and (kb|g.575.peg.1005)

15. Chorismate pyruvatemutase, EC 5.4.99.5
   Chorismate → Prephenate  (cytosol_0)
   Genes: unknown gene

16. Shikimate:NADP+ 5-oxidoreductase, EC 1.1.1.25, 1.1.1.282
   Shikimate + NADP ⇌ 3-Dehydroshikimate + NADPH + H+  (cytosol_0)
   Genes: kb|g.575.peg.936

17. Phosphoenolpyruvate:D-erythrose-4-phosphate, EC 2.5.1.54, 4.1.2.15
   Phosphoenolpyruvate + D-Erythrose4-phosphate + H2O → H+ + DAHP + Phosphate  (cytosol_0)
   Genes: kb|g.575.peg.1528

18. 2-Dehydro-3-deoxy-D-arabino-heptonate 7-phosphate phosphate-lyase, EC 4.2.3.4
   DAHP → H+ + Phosphate + 5-Dehydroquinate  (cytosol_0)
   Genes: kb|g.575.peg.6

19. 3-Dehydroquinate hydro-lyase, EC 4.2.1.10
   5-Dehydroquinate → H2O + 3-Dehydroshikimate  (cytosol_0)
   Genes: kb|g.575.peg.1394

Genes: kb|g.575.peg.6, kb|g.575.peg.1002, kb|g.575.peg.1003, kb|g.575.peg.1008, kb|g.575.peg.1394, kb|g.575.peg.1072, kb|g.575.peg.1527, kb|g.575.peg.1528, kb|g.575.peg.1006, kb|g.575.peg.1005, kb|g.575.peg.1333, kb|g.575.peg.1205, kb|g.575.peg.1514, kb|g.575.peg.320, kb|g.575.peg.1004, kb|g.575.peg.936, kb|g.575.peg.1007

Subsystem: Phenylalanine, tyrosine and tryptophan biosynthesis